E. coli iJR904 (bioasp/meneco-pp): Pyruvate metabolism
Organism: an organism or community that the file does not name
5 reactions.
The model file names no subsystems; reactions are grouped by the subsystem or pathway that their identifiers have in BiGG, VMH, KEGG or MetaCyc, so a group may be only a fragment of its pathway.

1. ACALDi
   Acetaldehyde + CoA + NAD+ -> H+ + Acetyl-CoA + NADH  (cytosol)

2. Acetaldehyde dehydrogenase (ADHEr)
   Acetyl-CoA + 2 H+ + 2 NADH <-> 2 NAD+ + Ethanol + CoA  (cytosol)

3. Acetate kinase (ACKr), EC 2.7.2.1, 2.7.2.15
   Acetate + ATP C10H12N5O13P3 <-> ADP C10H12N5O10P2 + Acetyl phosphate  (cytosol)

4. Formate-hydrogen lyase (FHL)
   Formate + H+ -> CO2 + Hydrogen  (cytosol)

5. D-lactate dehydrogenase (LDH_D), EC 1.1.1.28
   lac-D + NAD+ <-> Pyruvate + H+ + NADH  (cytosol)